A KEGG organism pathway
Organism: Brevundimonas sp. AJA228-03 (Prokaryotes > Bacteria > Alphaproteobacteria > Brevundimonas)
The steps and any description are KEGG's general ones. This genome's genes are matched to them by orthology.

Reaction sequence 1
(1) Glycerone phosphate <=> D-Glyceraldehyde 3-phosphate. D-Glyceraldehyde 3-phosphate <=> Glycerone phosphate (R01015, EC 5.3.1.1). Catalysed by triosephosphate isomerase (TIM): HZ989_10170.
(2) D-Glyceraldehyde 3-phosphate <=> 3-Phospho-D-glyceroyl phosphate. D-Glyceraldehyde 3-phosphate + Orthophosphate + NAD+ <=> 3-Phospho-D-glyceroyl phosphate + NADH + H+ (R01061, EC 1.2.1.12). Catalysed by glyceraldehyde 3-phosphate dehydrogenase (phosphorylating): gap (HZ989_13090).
(3) 3-Phospho-D-glyceroyl phosphate <=> 3-Phospho-D-glycerate. ATP + 3-Phospho-D-glycerate <=> ADP + 3-Phospho-D-glyceroyl phosphate (R01512, EC 2.7.2.3). Catalysed by phosphoglycerate kinase: HZ989_13100.
(4) 3-Phospho-D-glycerate <=> 2-Phospho-D-glycerate. 2-Phospho-D-glycerate <=> 3-Phospho-D-glycerate (R01518, EC 5.4.2.11). Catalysed by 2,3-bisphosphoglycerate-dependent phosphoglycerate mutase: HZ989_03865.
(5) 2-Phospho-D-glycerate <=> Phosphoenolpyruvate. 2-Phospho-D-glycerate <=> Phosphoenolpyruvate + H2O (R00658, EC 4.2.1.11). Catalysed by enolase 1/2/3: eno (HZ989_11680).
(6) Phosphoenolpyruvate => Pyruvate. ATP + Pyruvate <=> ADP + Phosphoenolpyruvate (R00200, EC 2.7.1.40). Catalysed by pyruvate kinase: pyk (HZ989_04640).

Reaction sequence 2
(1) D-Fructose 6-phosphate + D-Glyceraldehyde 3-phosphate <=> D-Erythrose 4-phosphate + D-Xylulose 5-phosphate (R01067, EC 2.2.1.1). Catalysed by transketolase: tkt (HZ989_13065).
(2) D-Erythrose 4-phosphate + D-Fructose 6-phosphate <=> Sedoheptulose 7-phosphate + D-Glyceraldehyde 3-phosphate. Sedoheptulose 7-phosphate + D-Glyceraldehyde 3-phosphate <=> D-Erythrose 4-phosphate + D-Fructose 6-phosphate (R08575, EC 2.2.1.2). Catalysed by transaldolase: fsa (HZ989_02975).
(3) Sedoheptulose 7-phosphate + D-Glyceraldehyde 3-phosphate <=> D-Ribose 5-phosphate + D-Xylulose 5-phosphate (R01641, EC 2.2.1.1). Catalysed by transketolase: tkt.
(4) D-Xylulose 5-phosphate <=> D-Ribulose 5-phosphate. D-Ribulose 5-phosphate <=> D-Xylulose 5-phosphate (R01529, EC 5.1.3.1). Catalysed by ribulose-phosphate 3-epimerase: HZ989_02650.
(5) D-Ribulose 5-phosphate <=> D-Ribose 5-phosphate. D-Ribose 5-phosphate <=> D-Ribulose 5-phosphate (R01056, EC 5.3.1.6). Catalysed by ribose 5-phosphate isomerase A: rpiA (HZ989_06815).

Reaction sequence 3
(1) Acetyl-CoA + Oxaloacetate <=> Citrate. Citrate + CoA <=> Acetyl-CoA + H2O + Oxaloacetate (R00351, EC 2.3.3.1). Catalysed by citrate synthase: gltA (HZ989_10220), HZ989_15105.
(2) Citrate => cis-Aconitate. Citrate <=> cis-Aconitate + H2O (R01325, EC 4.2.1.3). Catalysed by aconitate hydratase: acnA (HZ989_00860).
(3) cis-Aconitate => Isocitrate. Isocitrate <=> cis-Aconitate + H2O (R01900, EC 4.2.1.3). Catalysed by aconitate hydratase: acnA.
(4) Isocitrate => Glyoxylate. Isocitrate <=> Succinate + Glyoxylate (R00479, EC 4.1.3.1). Catalysed by isocitrate/methylisocitrate lyase: aceA (HZ989_07735).
(5) Acetyl-CoA + Glyoxylate <=> (S)-Malate. (S)-Malate + CoA <=> Acetyl-CoA + H2O + Glyoxylate (R00472, EC 2.3.3.9). Catalysed by malate synthase: HZ989_00345.
(6) (S)-Malate <=> Oxaloacetate. (S)-Malate + NAD+ <=> Oxaloacetate + NADH + H+ (R00342, EC 1.1.1.37). Catalysed by malate dehydrogenase: mdh (HZ989_02735).

Reaction sequence 4
(1) beta-D-Glucose 6-phosphate => D-Glucono-1,5-lactone 6-phosphate. beta-D-Glucose 6-phosphate + NADP+ <=> D-Glucono-1,5-lactone 6-phosphate + NADPH + H+ (R02736, EC 1.1.1.363, 1.1.1.49). Catalysed by glucose-6-phosphate 1-dehydrogenase: zwf (HZ989_13995).
(2) D-Glucono-1,5-lactone 6-phosphate => 6-Phospho-D-gluconate. D-Glucono-1,5-lactone 6-phosphate + H2O <=> 6-Phospho-D-gluconate (R02035, EC 3.1.1.31). Catalysed by 6-phosphogluconolactonase: pgl (HZ989_14000).
(3) 6-Phospho-D-gluconate => 2-Dehydro-3-deoxy-6-phospho-D-gluconate. 6-Phospho-D-gluconate <=> 2-Dehydro-3-deoxy-6-phospho-D-gluconate + H2O (R02036, EC 4.2.1.12). Catalysed by phosphogluconate dehydratase: HZ989_14005.
(4) 2-Dehydro-3-deoxy-6-phospho-D-gluconate <=> D-Glyceraldehyde 3-phosphate + Pyruvate (R05605, EC 4.1.2.14). Catalysed by 2-dehydro-3-deoxyphosphogluconate aldolase / (4S)-4-hydroxy-2-oxoglutarate aldolase: HZ989_14745.

Reaction sequence 5
(1) Glycine + Lipoylprotein <=> [Protein]-S8-aminomethyldihydrolipoyllysine + CO2 (R03425, EC 1.4.4.2). Catalysed by glycine cleavage system P protein (glycine dehydrogenase) subunit 1: gcvPA (HZ989_12735); glycine cleavage system P protein (glycine dehydrogenase) subunit 2: gcvPB (HZ989_12730).
(2) [Protein]-S8-aminomethyldihydrolipoyllysine + Tetrahydrofolate <=> Dihydrolipoylprotein + 5,10-Methylenetetrahydrofolate + Ammonia (R04125, EC 2.1.2.10). Catalysed by glycine cleavage system T protein (aminomethyltransferase): gcvT (HZ989_12745).
(3) Dihydrolipoylprotein => Lipoylprotein. Dihydrolipoylprotein + NAD+ <=> Lipoylprotein + NADH + H+ (R03815, EC 1.8.1.4). Catalysed by dihydrolipoyl dehydrogenase: lpdA (HZ989_01630), lpdA (HZ989_02950), lpdA (HZ989_08530), lpdA (HZ989_10105).
(4) From the substrate of step 2: Glycine + Tetrahydrofolate => Ammonia + 5,10-Methylenetetrahydrofolate. Glycine + Tetrahydrofolate + NAD+ <=> 5,10-Methylenetetrahydrofolate + Ammonia + CO2 + NADH + H+ (R01221, EC 1.4.1.27). Catalysed by glycine cleavage system P protein (glycine dehydrogenase) subunit 1: gcvPA; glycine cleavage system P protein (glycine dehydrogenase) subunit 2: gcvPB; dihydrolipoyl dehydrogenase: lpdA; glycine cleavage system T protein (aminomethyltransferase): gcvT; glycine cleavage system H protein: gcvH (HZ989_12740).

Reaction sequence 6
(1) Oxaloacetate + Acetyl-CoA <=> Citrate. Reaction R00351 (gltA, HZ989_15105), as in step 1 of reaction sequence 3.
(2) Citrate => Isocitrate. Reaction R01325 (acnA), as in step 2 of reaction sequence 3. Then: Reaction R01900 (acnA), as in step 3 of reaction sequence 3. Alternatively: Citrate <=> Isocitrate (R01324, EC 4.2.1.3). Catalysed by aconitate hydratase: acnA.
(3) Isocitrate => 2-Oxoglutarate. Isocitrate + NADP+ <=> Oxalosuccinate + NADPH + H+ (R01899, EC 1.1.1.42). Catalysed by isocitrate dehydrogenase: HZ989_13630. Then: Oxalosuccinate <=> 2-Oxoglutarate + CO2 (R00268, EC 1.1.1.42). Catalysed by isocitrate dehydrogenase: HZ989_13630. Alternatively: Isocitrate + NADP+ <=> 2-Oxoglutarate + CO2 + NADPH + H+ (R00267, EC 1.1.1.42). Catalysed by isocitrate dehydrogenase: HZ989_13630.

Reaction sequence 7
(1) Propanoyl-CoA => (S)-Methylmalonyl-CoA. ATP + Propanoyl-CoA + HCO3- <=> ADP + Orthophosphate + (S)-Methylmalonyl-CoA (R01859, EC 6.4.1.3). Catalysed by propionyl-CoA carboxylase alpha subunit: HZ989_12775; propionyl-CoA carboxylase beta subunit: HZ989_12790.
(2) (S)-Methylmalonyl-CoA => (R)-Methylmalonyl-CoA. (R)-Methylmalonyl-CoA <=> (S)-Methylmalonyl-CoA (R02765, EC 5.1.99.1). Catalysed by methylmalonyl-CoA/ethylmalonyl-CoA epimerase: mce (HZ989_09960).
(3) (R)-Methylmalonyl-CoA <=> Succinyl-CoA (R00833, EC 5.4.99.2). Catalysed by methylmalonyl-CoA mutase: scpA (HZ989_00080), HZ989_00085.

Reaction sequence 8
(1) L-Serine => O-Acetyl-L-serine. L-Serine + Acetyl-CoA <=> O-Acetyl-L-serine + CoA (R00586, EC 2.3.1.30). Catalysed by serine O-acetyltransferase: cysE (HZ989_07080).
(2) O-Acetyl-L-serine + Hydrogen sulfide => L-Cysteine. O-Acetyl-L-serine + Hydrogen sulfide <=> L-Cysteine + Acetate (R00897, EC 2.5.1.47). Catalysed by cysteine synthase: HZ989_12190, cysK (HZ989_13440).

Reaction sequence 9
(1) (S)-Malate <=> Pyruvate + CO2. (S)-Malate + NADP+ <=> Pyruvate + CO2 + NADPH + H+ (R00216, EC 1.1.1.40). Catalysed by malate dehydrogenase (oxaloacetate-decarboxylating)(NADP+): HZ989_03030.
(2) Pyruvate => Phosphoenolpyruvate. ATP + Pyruvate + Orthophosphate <=> AMP + Phosphoenolpyruvate + Diphosphate (R00206, EC 2.7.9.1). Catalysed by pyruvate, orthophosphate dikinase: HZ989_06000.

Reaction sequence 10 (genes listed for only part of it)
(1) CO2 + D-Ribulose 1,5-bisphosphate => 3-Phospho-D-glycerate. Reaction R00024. No gene is listed for this step.
(2) 3-Phospho-D-glycerate <=> 3-Phospho-D-glyceroyl phosphate. Reaction R01512 (HZ989_13100), as in step 3 of reaction sequence 1.
(3) 3-Phospho-D-glyceroyl phosphate <=> D-Glyceraldehyde 3-phosphate. Reaction R01061 (gap), as in step 2 of reaction sequence 1.
(4) D-Glyceraldehyde 3-phosphate <=> Glycerone phosphate. Reaction R01015 (HZ989_10170), as in step 1 of reaction sequence 1.
(5) D-Glyceraldehyde 3-phosphate + Glycerone phosphate <=> D-Fructose 1,6-bisphosphate. D-Fructose 1,6-bisphosphate <=> Glycerone phosphate + D-Glyceraldehyde 3-phosphate (R01068, EC 4.1.2.13). Catalysed by fructose-bisphosphate aldolase, class II: HZ989_13105.
(6) D-Fructose 1,6-bisphosphate => D-Fructose 6-phosphate. D-Fructose 1,6-bisphosphate + H2O <=> D-Fructose 6-phosphate + Orthophosphate (R00762, EC 3.1.3.11). Catalysed by fructose-1,6-bisphosphatase II / sedoheptulose-1,7-bisphosphatase: glpX (HZ989_09710).
(7) D-Fructose 6-phosphate + D-Glyceraldehyde 3-phosphate <=> D-Erythrose 4-phosphate + D-Xylulose 5-phosphate. Reaction R01067 (tkt), as in step 1 of reaction sequence 2.
(8) D-Erythrose 4-phosphate + Glycerone phosphate => Sedoheptulose 1,7-bisphosphate. Sedoheptulose 1,7-bisphosphate <=> Glycerone phosphate + D-Erythrose 4-phosphate (R01829, EC 4.1.2.13). Catalysed by fructose-bisphosphate aldolase, class II: HZ989_13105.
(9) From the product of step 7: D-Erythrose 4-phosphate + D-Fructose 6-phosphate <=> Sedoheptulose 7-phosphate + D-Glyceraldehyde 3-phosphate. Reaction R08575 (fsa), as in step 2 of reaction sequence 2.
(10) From the product of step 8: Sedoheptulose 1,7-bisphosphate => Sedoheptulose 7-phosphate. Sedoheptulose 1,7-bisphosphate + H2O <=> Sedoheptulose 7-phosphate + Orthophosphate (R01845, EC 3.1.3.11, 3.1.3.37). Catalysed by fructose-1,6-bisphosphatase II / sedoheptulose-1,7-bisphosphatase: glpX.
(11) Sedoheptulose 7-phosphate + D-Glyceraldehyde 3-phosphate <=> D-Ribose 5-phosphate + D-Xylulose 5-phosphate. Reaction R01641 (tkt), as in step 3 of reaction sequence 2.
(12) D-Ribose 5-phosphate <=> D-Ribulose 5-phosphate. Reaction R01056 (rpiA), as in step 5 of reaction sequence 2.
(13) From the product of step 11: D-Xylulose 5-phosphate <=> D-Ribulose 5-phosphate. Reaction R01529 (HZ989_02650), as in step 4 of reaction sequence 2.
(14) D-Ribulose 5-phosphate => D-Ribulose 1,5-bisphosphate. Reaction R01523. No gene is listed for this step.

Reaction sequence 11 (genes listed for only part of it)
(1) beta-D-Glucose 6-phosphate => D-Glucono-1,5-lactone 6-phosphate. Reaction R02736 (zwf), as in step 1 of reaction sequence 4. Alternatively: beta-D-Glucose 6-phosphate + NAD+ <=> D-Glucono-1,5-lactone 6-phosphate + NADH + H+ (R10907, EC 1.1.1.363). Catalysed by glucose-6-phosphate 1-dehydrogenase: zwf.
(2) D-Glucono-1,5-lactone 6-phosphate => 6-Phospho-D-gluconate. Reaction R02035 (pgl), as in step 2 of reaction sequence 4.
(3) 6-Phospho-D-gluconate => D-Ribulose 5-phosphate. Reaction R01528 or R10221. No gene is listed for this step.
(4) D-Ribulose 5-phosphate <=> D-Xylulose 5-phosphate. Reaction R01529 (HZ989_02650), as in step 4 of reaction sequence 2.
(5) From the product of step 3: D-Ribulose 5-phosphate <=> D-Ribose 5-phosphate. Reaction R01056 (rpiA), as in step 5 of reaction sequence 2.
(6) D-Ribose 5-phosphate + D-Xylulose 5-phosphate <=> Sedoheptulose 7-phosphate + D-Glyceraldehyde 3-phosphate. Reaction R01641 (tkt), as in step 3 of reaction sequence 2.
(7) Sedoheptulose 7-phosphate + D-Glyceraldehyde 3-phosphate <=> D-Erythrose 4-phosphate + D-Fructose 6-phosphate. Reaction R08575 (fsa), as in step 2 of reaction sequence 2.
(8) D-Erythrose 4-phosphate + D-Xylulose 5-phosphate <=> D-Fructose 6-phosphate + D-Glyceraldehyde 3-phosphate. Reaction R01067 (tkt), as in step 1 of reaction sequence 2.
(9) D-Fructose 6-phosphate <=> alpha-D-Glucose 6-phosphate. alpha-D-Glucose 6-phosphate <=> D-Fructose 6-phosphate (R13199, EC 5.3.1.9). Catalysed by glucose-6-phosphate isomerase: pgi (HZ989_01420).
(10) alpha-D-Glucose 6-phosphate <=> beta-D-Glucose 6-phosphate (R02739, EC 5.3.1.9). Catalysed by glucose-6-phosphate isomerase: pgi.

Reaction sequence 12 (genes listed for only part of it)
(1) Acetyl-CoA + Oxaloacetate <=> Citrate. Reaction R00351 (gltA, HZ989_15105), as in step 1 of reaction sequence 3.
(2) Citrate => Isocitrate. Reaction R01325 (acnA), as in step 2 of reaction sequence 3. Then: Reaction R01900 (acnA), as in step 3 of reaction sequence 3. Alternatively: Reaction R01324 (acnA), as in step 2 of reaction sequence 6.
(3) Isocitrate => 2-Oxoglutarate. Reaction R01899 (HZ989_13630), as in step 3 of reaction sequence 6. Then: Reaction R00268 (HZ989_13630), as in step 3 of reaction sequence 6. Alternatively: Reaction R00267 (HZ989_13630), as in step 3 of reaction sequence 6.
(4) 2-Oxoglutarate + Enzyme N6-(lipoyl)lysine => [Dihydrolipoyllysine-residue succinyltransferase] S-succinyldihydrolipoyllysine. 2-Oxoglutarate + Thiamin diphosphate <=> 3-Carboxy-1-hydroxypropyl-ThPP + CO2 (R00621, EC 1.2.4.2). Catalysed by 2-oxoglutarate dehydrogenase E1 component: HZ989_03225. Then: 3-Carboxy-1-hydroxypropyl-ThPP + Enzyme N6-(lipoyl)lysine <=> [Dihydrolipoyllysine-residue succinyltransferase] S-succinyldihydrolipoyllysine + Thiamin diphosphate (R03316, EC 1.2.4.2). Catalysed by 2-oxoglutarate dehydrogenase E1 component: HZ989_03225. Alternatively: 2-Oxoglutarate + Enzyme N6-(lipoyl)lysine <=> [Dihydrolipoyllysine-residue succinyltransferase] S-succinyldihydrolipoyllysine + CO2 (R01700, EC 1.2.4.2). Catalysed by 2-oxoglutarate dehydrogenase E1 component: HZ989_03225.
(5) [Dihydrolipoyllysine-residue succinyltransferase] S-succinyldihydrolipoyllysine => Succinyl-CoA + Enzyme N6-(dihydrolipoyl)lysine. Succinyl-CoA + Enzyme N6-(dihydrolipoyl)lysine <=> CoA + [Dihydrolipoyllysine-residue succinyltransferase] S-succinyldihydrolipoyllysine (R02570, EC 2.3.1.61). Catalysed by 2-oxoglutarate dehydrogenase E2 component (dihydrolipoamide succinyltransferase): odhB (HZ989_03230).
(6) Enzyme N6-(dihydrolipoyl)lysine => Enzyme N6-(lipoyl)lysine. Enzyme N6-(dihydrolipoyl)lysine + NAD+ <=> Enzyme N6-(lipoyl)lysine + NADH + H+ (R07618, EC 1.8.1.4). Catalysed by dihydrolipoyl dehydrogenase: lpdA.
(7) Succinyl-CoA <=> Succinate. ATP + Succinate + CoA <=> ADP + Orthophosphate + Succinyl-CoA (R00405, EC 6.2.1.5). Catalysed by succinyl-CoA synthetase alpha subunit: sucD (HZ989_03220); succinyl-CoA synthetase beta subunit: sucC (HZ989_03215). Alternatively: Succinyl-CoA + Acetate <=> Acetyl-CoA + Succinate (R10343, EC 2.8.3.18). Catalysed by succinyl-CoA:acetate CoA-transferase: HZ989_04825.
(8) Succinate <=> Fumarate. Quinone + Succinate <=> Hydroquinone + Fumarate (R02164, EC 1.3.5.1). Catalysed by succinate dehydrogenase flavoprotein subunit: HZ989_02765; succinate dehydrogenase iron-sulfur subunit: HZ989_02770; succinate dehydrogenase cytochrome b subunit: sdhC (HZ989_02755); succinate dehydrogenase membrane anchor subunit: sdhD (HZ989_02760).
(9) Fumarate <=> (S)-Malate. Reaction R01082. No gene is listed for this step.
(10) (S)-Malate <=> Oxaloacetate. Reaction R00342 (mdh), as in step 6 of reaction sequence 3.

Reaction sequence 13 (genes listed for only part of it)
(1) Acetyl-CoA <=> Acetoacetyl-CoA. 2 Acetyl-CoA <=> CoA + Acetoacetyl-CoA (R00238, EC 2.3.1.16, 2.3.1.9). Catalysed by acetyl-CoA C-acetyltransferase: HZ989_00530, HZ989_01070, HZ989_04200, HZ989_08415, HZ989_08450, HZ989_12425.
(2) Acetoacetyl-CoA <=> (R)-3-Hydroxybutanoyl-CoA. (R)-3-Hydroxybutanoyl-CoA + NADP+ <=> Acetoacetyl-CoA + NADPH + H+ (R01977, EC 1.1.1.36). Catalysed by acetoacetyl-CoA reductase: phbB (HZ989_14900).
(3) (R)-3-Hydroxybutanoyl-CoA <=> Crotonoyl-CoA. (R)-3-Hydroxybutanoyl-CoA <=> Crotonoyl-CoA + H2O (R03027, EC 4.2.1.55). Catalysed by 3-hydroxybutyryl-CoA dehydratase: HZ989_10690.
(4) Crotonoyl-CoA => (2S)-Ethylmalonyl-CoA. Reaction R09291. No gene is listed for this step.
(5) (2S)-Ethylmalonyl-CoA <=> (2R)-Ethylmalonyl-CoA (R09979, EC 5.1.99.1). Catalysed by methylmalonyl-CoA/ethylmalonyl-CoA epimerase: mce.
(6) (2R)-Ethylmalonyl-CoA => (2S)-Methylsuccinyl-CoA. Reaction R09292. No gene is listed for this step.
(7) (2S)-Methylsuccinyl-CoA => 2-Methylfumaryl-CoA. Reaction R09293. No gene is listed for this step.
(8) 2-Methylfumaryl-CoA <=> L-erythro-3-Methylmalyl-CoA. Reaction R05076. No gene is listed for this step.
(9) L-erythro-3-Methylmalyl-CoA <=> Propanoyl-CoA + Glyoxylate. Reaction R00934. No gene is listed for this step.
(10) Glyoxylate <=> L-Malyl-CoA. Reaction R00473. No gene is listed for this step.
(11) L-Malyl-CoA => (S)-Malate. Reaction R10612. No gene is listed for this step.
(12) From the product of step 9: Propanoyl-CoA => (S)-Methylmalonyl-CoA. Reaction R01859 (HZ989_12775, HZ989_12790), as in step 1 of reaction sequence 7.
(13) (S)-Methylmalonyl-CoA => (R)-Methylmalonyl-CoA. Reaction R02765 (mce), as in step 2 of reaction sequence 7.
(14) (R)-Methylmalonyl-CoA => Succinyl-CoA. Reaction R00833 (scpA, HZ989_00085), as in step 3 of reaction sequence 7.

Reaction sequence 14 (genes listed for only part of it)
(1) 3-Phospho-D-glycerate => 3-Phosphonooxypyruvate. 3-Phospho-D-glycerate + NAD+ <=> 3-Phosphonooxypyruvate + NADH + H+ (R01513, EC 1.1.1.95). Catalysed by D-3-phosphoglycerate dehydrogenase / 2-oxoglutarate reductase: serA (HZ989_07800).
(2) 3-Phosphonooxypyruvate => O-Phospho-L-serine. O-Phospho-L-serine + 2-Oxoglutarate <=> 3-Phosphonooxypyruvate + L-Glutamate (R04173, EC 2.6.1.52). Catalysed by phosphoserine aminotransferase: HZ989_13150.
(3) O-Phospho-L-serine => L-Serine. Reaction R00582. No gene is listed for this step.

Further reactions
Acetyl-CoA => Malonyl-CoA. ATP + Acetyl-CoA + HCO3- <=> ADP + Orthophosphate + Malonyl-CoA (R00742, EC 6.4.1.2). Catalysed by acetyl-CoA carboxylase, biotin carboxylase subunit: accC (HZ989_10530); acetyl-CoA carboxylase carboxyl transferase subunit alpha: HZ989_08945; acetyl-CoA carboxylase carboxyl transferase subunit beta: HZ989_00485; acetyl-CoA carboxylase biotin carboxyl carrier protein: accB (HZ989_10525).
3-Hydroxypropionyl-CoA => Propenoyl-CoA. 3-Hydroxypropionyl-CoA <=> Propenoyl-CoA + H2O (R03045, EC 4.2.1.17). Catalysed by 3-hydroxyacyl-CoA dehydrogenase / enoyl-CoA hydratase / 3-hydroxybutyryl-CoA epimerase: HZ989_01075.
Crotonoyl-CoA <=> (S)-3-Hydroxybutanoyl-CoA. (S)-3-Hydroxybutanoyl-CoA <=> Crotonoyl-CoA + H2O (R03026, EC 4.2.1.17). Catalysed by 3-hydroxyacyl-CoA dehydrogenase / enoyl-CoA hydratase / 3-hydroxybutyryl-CoA epimerase: HZ989_01075.
(S)-3-Hydroxybutanoyl-CoA <=> Acetoacetyl-CoA. (S)-3-Hydroxybutanoyl-CoA + NAD+ <=> Acetoacetyl-CoA + NADH + H+ (R01975, EC 1.1.1.35). Catalysed by 3-hydroxyacyl-CoA dehydrogenase / enoyl-CoA hydratase / 3-hydroxybutyryl-CoA epimerase: HZ989_01075.
Phosphoenolpyruvate => Oxaloacetate. Orthophosphate + Oxaloacetate <=> H2O + Phosphoenolpyruvate + CO2 (R00345, EC 4.1.1.31). Catalysed by phosphoenolpyruvate carboxylase: ppc (HZ989_03645).
alpha-D-Glucose => alpha-D-Glucose 6-phosphate. ATP + alpha-D-Glucose <=> ADP + alpha-D-Glucose 6-phosphate (R01786, EC 2.7.1.2). Catalysed by glucokinase: glk (HZ989_14010).
Glycine => L-Serine. 5,10-Methylenetetrahydrofolate + Glycine + H2O <=> Tetrahydrofolate + L-Serine (R00945, EC 2.1.2.1). Catalysed by glycine hydroxymethyltransferase: HZ989_09570.
Acetate => Acetyl-CoA. ATP + Acetate + CoA <=> AMP + Diphosphate + Acetyl-CoA (R00235, EC 6.2.1.1). Catalysed by acetyl-CoA synthetase: acs (HZ989_06160).
Formate + Tetrahydrofolate => 10-Formyltetrahydrofolate. Tetrahydrofolate + Formate + ATP <=> ADP + Orthophosphate + 10-Formyltetrahydrofolate (R00943, EC 6.3.4.3). Catalysed by formate--tetrahydrofolate ligase: HZ989_11985.
10-Formyltetrahydrofolate => 5,10-Methenyltetrahydrofolate. 5,10-Methenyltetrahydrofolate + H2O <=> 10-Formyltetrahydrofolate + H+ (R01655, EC 3.5.4.9). Catalysed by methylenetetrahydrofolate dehydrogenase (NADP+) / methenyltetrahydrofolate cyclohydrolase: HZ989_10915.
5,10-Methenyltetrahydrofolate => 5,10-Methylenetetrahydrofolate. 5,10-Methylenetetrahydrofolate + NADP+ <=> 5,10-Methenyltetrahydrofolate + NADPH (R01220, EC 1.5.1.5). Catalysed by methylenetetrahydrofolate dehydrogenase (NADP+) / methenyltetrahydrofolate cyclohydrolase: HZ989_10915.
3-Oxopropanoate => Acetyl-CoA. 3-Oxopropanoate + CoA + NAD+ <=> Acetyl-CoA + CO2 + NADH + H+ (R00705, EC 1.2.1.18, 1.2.1.27). Catalysed by malonate-semialdehyde dehydrogenase (acetylating) / methylmalonate-semialdehyde dehydrogenase: HZ989_01830.
3-Oxopropanoate => Acetyl-CoA. 3-Oxopropanoate + CoA + NADP+ <=> Acetyl-CoA + CO2 + NADPH + H+ (R00706, EC 1.2.1.18). Catalysed by malonate-semialdehyde dehydrogenase (acetylating) / methylmalonate-semialdehyde dehydrogenase: HZ989_01830.
2-Dehydro-3-deoxy-D-gluconate => 2-Dehydro-3-deoxy-6-phospho-D-gluconate. ATP + 2-Dehydro-3-deoxy-D-gluconate <=> ADP + 2-Dehydro-3-deoxy-6-phospho-D-gluconate (R01541, EC 2.7.1.45). Catalysed by 2-dehydro-3-deoxygluconokinase: HZ989_00115.
D-Ribose 5-phosphate <=> 5-Phospho-alpha-D-ribose 1-diphosphate. ATP + D-Ribose 5-phosphate <=> AMP + 5-Phospho-alpha-D-ribose 1-diphosphate (R01049, EC 2.7.6.1). Catalysed by ribose-phosphate pyrophosphokinase: HZ989_06320.
(Z)-But-2-ene-1,2,3-tricarboxylate <=> (2S,3R)-3-Hydroxybutane-1,2,3-tricarboxylate. (2S,3R)-3-Hydroxybutane-1,2,3-tricarboxylate <=> (Z)-But-2-ene-1,2,3-tricarboxylate + H2O (R04425, EC 4.2.1.99). Catalysed by aconitate hydratase A / 2-methylisocitrate dehydratase: acnA.
Pyruvate => Acetyl-CoA. Pyruvate + CoA + NAD+ <=> Acetyl-CoA + CO2 + NADH + H+ (R00209, EC 1.2.1.104). Catalysed by pyruvate dehydrogenase E1 component subunit alpha: pdhA (HZ989_10085); pyruvate dehydrogenase E1 component subunit beta: HZ989_10090; dihydrolipoyl dehydrogenase: lpdA; pyruvate dehydrogenase E2 component (dihydrolipoyllysine-residue acetyltransferase): HZ989_10095.
(S)-3-Hydroxybutanoyl-CoA <=> Acetoacetyl-CoA. (S)-3-Hydroxybutanoyl-CoA + NADP+ <=> Acetoacetyl-CoA + NADPH + H+ (R01976, EC 1.1.1.157). Catalysed by 3-hydroxybutyryl-CoA dehydrogenase: HZ989_02830, HZ989_08615.
2-Oxoglutarate => Succinyl-CoA. 2-Oxoglutarate + CoA + NAD+ <=> Succinyl-CoA + CO2 + NADH + H+ (R08549, EC 1.2.1.105). Catalysed by 2-oxoglutarate dehydrogenase E1 component: HZ989_03225; dihydrolipoyl dehydrogenase: lpdA; 2-oxoglutarate dehydrogenase E2 component (dihydrolipoamide succinyltransferase): odhB.
alpha-D-Glucose 6-phosphate <=> beta-D-Fructose 6-phosphate (R02740, EC 5.3.1.9). Catalysed by glucose-6-phosphate isomerase: pgi.
L-Serine => Ammonia + Pyruvate. L-Serine <=> Pyruvate + Ammonia (R00220, EC 4.3.1.19). Catalysed by threonine dehydratase: HZ989_02280, ilvA (HZ989_14220), HZ989_14360.

This pathway is Carbon metabolism - Brevundimonas sp. AJA228-03.
KEGG pathway brea01200
Class: Pathway map

Carbon metabolism is the most basic aspect of life. This map presents an overall view of central carbon metabolism, where the number of carbons is shown for each compound denoted by a circle, excluding a cofactor (CoA, CoM, THF, or THMPT) that is replaced by an asterisk. The map contains carbon utilization pathways of glycolysis (map00010), pentose phosphate pathway (map00030), and citrate cycle (map00020), and six known carbon fixation pathways (map00710 and map00720) as well as some pathways of methane metabolism (map00680). The six carbon fixation pathways are: (1) reductive pentose phosphate cycle (Calvin cycle) in plants and cyanobacteria that perform oxygenic photosynthesis, (2) reductive citrate cycle in photosynthetic green sulfur bacteria and some chemolithoautotrophs, (3) 3-hydroxypropionate bi-cycle in photosynthetic green nonsulfur bacteria, two variants of 4-hydroxybutyrate pathways in Crenarchaeota called (4) hydroxypropionate-hydroxybutyrate cycle and (5) dicarboxylate-hydroxybutyrate cycle, and (6) reductive acetyl-CoA pathway in methanogenic bacteria.

Modules complete in this genome
Cysteine biosynthesis, serine => cysteine (M00021)
Citrate cycle, first carbon oxidation, oxaloacetate => 2-oxoglutarate (M00010)
Glyoxylate cycle (M00012)
Glycolysis, core module involving three-carbon compounds (M00002)
PRPP biosynthesis, ribose-5P => PRPP (M00005)
Pentose phosphate pathway, non-oxidative phase, fructose-6P => ribose-5P (M00007)
Entner-Doudoroff pathway, glucose-6P => glyceraldehyde-3P + pyruvate (M00008)
Propanoyl-CoA metabolism, propanoyl-CoA => succinyl-CoA (M00741)
Glycine cleavage system (M00621)
CAM (Crassulacean acid metabolism), dark (M00168)
Pyruvate oxidation, pyruvate => acetyl-CoA (M00307)
CAM (Crassulacean acid metabolism), light (M00169)
